Cardiolipin Biosynthesis CL(16:0/17:0/i-18:0/i-19:0) (SMP0664455)

Organism: Rattus norvegicus
Category: Metabolite Pathway / Metabolic
Propagated by homology from SMP0223945

Description
Cardiolipin (CL) is an important component of the inner mitochondrial membrane where it constitutes about 20% of the total lipid composition. It is essential for the optimal function of numerous enzymes that are involved in mitochondrial energy metabolism (Wikipedia). Cardiolipin biosynthesis occurs mainly in the mitochondria, but there also exists an alternative synthesis route for CDP-diacylglycerol that takes place in the endoplasmic reticulum. This second route may supplement this pathway. All membrane-localized enzymes are coloured dark green in the image. First, dihydroxyacetone phosphate (or glycerone phosphate) from glycolysis is used by the cytosolic enzyme glycerol-3-phosphate dehydrogenase [NAD(+)] to synthesize sn-glycerol 3-phosphate. Second, the mitochondrial outer membrane enzyme glycerol-3-phosphate acyltransferase esterifies an acyl-group to the sn-1 position of sn-glycerol 3-phosphate to form 1-acyl-sn-glycerol 3-phosphate (lysophosphatidic acid or LPA). Third, the enzyme 1-acyl-sn-glycerol-3-phosphate acyltransferase converts LPA into phosphatidic acid (PA or 1,2-diacyl-sn-glycerol 3-phosphate) by esterifying an acyl-group to the sn-2 position of the glycerol backbone. PA is then transferred to the inner mitochondrial membrane to continue cardiolipin synthesis. Fourth, magnesium-dependent phosphatidate cytidylyltransferase catalyzes the conversion of PA into CDP-diacylglycerol. Fifth, CDP-diacylglycerol--glycerol-3-phosphate 3-phosphatidyltransferase synthesizes phosphatidylglycerophosphate (PGP). Sixth, phosphatidylglycerophosphatase and protein-tyrosine phosphatase dephosphorylates PGP to form phosphatidylglycerol (PG). Last, cardiolipin synthase catalyzes the synthesis of cardiolipin by transferring a phosphatidyl group from a second CDP-diacylglycerol to PG. It requires a divalent metal cation cofactor.

References
PMID 15057822, PMID 22673903, PMID 15489334, PMID 15632090